2702.343 (emmamglass/Gardnerella_Pangenome): Primary bile acid biosynthesis
Organism: Gardnerella vaginalis
4 reactions and 1 gene.
The model file names no subsystems; reactions are grouped by the subsystem or pathway that their identifiers have in BiGG, VMH, KEGG or MetaCyc, so a group may be only a fragment of its pathway.
The model names genes by KEGG entries, such as metg:HT051_02635. These are probably homologs, not this organism's own genes.

1. Glycochenodeoxycholate amidohydrolase (rxn02795_c), EC 3.5.1.24
   Glycochenodeoxycholate + H2O <=> Chenodiol + Glycine  (cytosol)
   Genes: metg:HT051_02635

2. Glycocholate amidohydrolase (rxn04068_c), EC 3.5.1.24
   Glycocholate + H2O <=> Cholate + Glycine  (cytosol)
   Genes: metg:HT051_02635

3. Taurocholate amidohydrolase (rxn02015_c), EC 3.5.1.24
   Taurocholate + H2O <=> Taurine + Cholate  (cytosol)
   Genes: metg:HT051_02635

4. chenodeoxycholoyltaurine amidohydrolase (rxn02796_c), EC 3.5.1.24, 3.5.1.74
   Taurochenodeoxycholate + H2O <=> Taurine + Chenodiol  (cytosol)
   Genes: metg:HT051_02635